One subsystem of AGORA2 Bacteroides vulgatus dnLKV7, a genome-scale metabolic model of Bacteroides vulgatus dnLKV7, version 2.01: 11 reactions and 18 genes.

- Apigenin 7-O-beta-D-glucoside + UDP-apiose ⇌ Apigenin 7-O-[beta-D-apiosyl-(1->2)-beta-D-glucoside] + H+ + UDP in the cytosol. UDP-apiose:apigenin 7-O-beta-D-glucoside 2-O-beta-D-apiofuranosyltransferase, encoded by C800_RS04620.
- Arabinotriose + 2 H2O → 3 L-arabinose in the periplasm. arabinotriose arabinosidase, periplasmatic, no gene assigned.
- Arabinoxylan + 53 H2O → 18 L-arabinose + 3 D-Galactose + 3 D-glucose + 30 aldehydo-D-xylose in the periplasm. Arabinoxylan degradation, gut microbiota specific, periplasmatic, no gene assigned.
- L-arabinose + ATP ⇌ ADP + beta-L-Arabinose 1-phosphate in the cytosol. ATP:L-arabinose 1-phosphotransferase, encoded by WP_016271654.1 or C800_RS01735.
- 4-(4-Deoxy-alpha-D-gluc-4-enuronosyl)-D-galacturonate ⇌ 2 4-Deoxy-L-threo-5-hexosulose uronate in the cytosol. 4-(4-Deoxy-alpha-D-gluc-4-enuronosyl)-D-galacturonate lyase, encoded by WP_016270869.1.
- H2O + Melibiose → D-Galactose + D-glucose in the cytosol. a-galactosidase (melibiose) (EC 3.2.1.22), encoded by C800_RS01510 or WP_016271677.1.
- H2O + Stachyose ⇌ D-Galactose + Raffinose in the cytosol. a-galactosidase (stachyose) (EC 3.2.1.22), encoded by C800_RS01510 or WP_016271677.1.
- H2O + Raffinose → D-Galactose + Sucrose in the cytosol. Raffinose galactohydrolase (EC 3.2.1.22), encoded by WP_016271677.1 or C800_RS01510.
- H2O + Sucrose → D-Fructose + D-glucose in the cytosol. sucrose hydrolyzing enzyme (EC 3.2.1.26), encoded by C800_RS09525 or C800_RS06950 or WP_005847124.1 or WP_016270892.1 or C800_RS08940 or C800_RS07310 or WP_016271811.1 or WP_016271026.1 or WP_016271065.1 or WP_005851052.1 or C800_RS11170 or C800_RS00660.
- 25 H2O + Chicory inulin → 25 D-Fructose + Kestopentaose (4 fru, 1 glc inulin-type fructo-oligosaccharide) in the periplasm. Inulin degradation, extracellular, periplasmatic, no gene assigned.
- 4 H2O + Xylooligosaccharide, xylotetraose → 4 aldehydo-D-xylose in the cytosol. Xylotetraose degradation, no gene assigned.

Genes: C800_RS04620, WP_016271654.1, C800_RS01735, WP_016270869.1, C800_RS01510, WP_016271677.1, C800_RS09525, C800_RS06950, WP_005847124.1, WP_016270892.1, C800_RS08940, C800_RS07310, WP_016271811.1, WP_016271026.1, WP_016271065.1, WP_005851052.1, C800_RS11170, C800_RS00660

Subsystem: Plant polysaccharide degradation